One subsystem of ReBMGly (HelgeMonsson/MasterThesis), a genome-scale metabolic model of Escherichia coli str. K-12 substr. MG1655: 9 reactions and 10 genes.
The model file names no subsystems; reactions are grouped by the subsystem or pathway that their identifiers have in BiGG, VMH, KEGG or MetaCyc, so a group may be only a fragment of its pathway.

- Aminoacetone + H2O + O2 -> Hydrogen peroxide + Methylglyoxal + Ammonium in the cytosol. Aminoacetone:oxygen oxidoreductase(deaminating)(flavin-containing) (EC 1.4.3.21, 1.4.3.4, 1.4.3.6), no gene assigned.
- H+ + Methylglyoxal + NADPH -> Acetol cytosol + NADP+ in the cytosol. Aldose reductase (methylglyoxal) (EC 1.1.1, 1.1.1.-), encoded by dkgA or dkgB or yeaE or gpr.
- H+ + Methylglyoxal + NADH -> Acetol cytosol + NAD+ in the cytosol. Aldose reductase (methylglyoxal) (nadh), encoded by ydjG.
- H2O + Methylglyoxal -> H+ + D-Lactate in the cytosol. Glyoxalase III (EC 4.2.1.130), encoded by hchA.
- H+ + Methylglyoxal + NADH -> D-Lactaldehyde + NAD+ in the cytosol. D-Lactaldehyde:NAD+ 1-oxidoreductase (EC 1.1.1.78, 1.1.1.79), encoded by gldA.
- H+ + Methylglyoxal + NADPH -> L-Lactaldehyde + NADP+ in the cytosol. L-Lactaldehyde:NADP+ 1-oxidoreductase (EC 1.1.1.283, 1.2.1.49), no gene assigned.
- Reduced glutathione + Methylglyoxal -> (R)-S-Lactoylglutathione in the cytosol. Lactoylglutathione lyase (EC 4.4.1.5), encoded by gloA.
- H2O + (R)-S-Lactoylglutathione -> Reduced glutathione + H+ + D-Lactate in the cytosol. Hydroxyacylglutathione hydrolase (EC 3.1.2.6), encoded by gloB.
- Dihydroxyacetone phosphate -> Methylglyoxal + Phosphate in the cytosol. Methylglyoxal synthase (EC 4.2.3.3), encoded by mgsA.

Genes: dkgA, dkgB, yeaE, gpr, ydjG, gloB, hchA, gldA, gloA, mgsA

Subsystem: Methylglyoxal Metabolism